C_scindens_ATCC35704 (cumbof/muODE): (R)-cysteate degradation
Organism: an organism or community that the file does not name
7 reactions and 4 genes.

reaction | equation | compartment | EC | gene rule | PMID
rxn00260_c0: L-Aspartate:2-oxoglutarate aminotransferase | 2-Oxoglutarate + L-Aspartate ⇌ L-Glutamate + Oxaloacetate | cytosol | 2.6.1.1, 2.6.1.57, 2.6.1.27 | CP036170_1_2273 or CP036170_1_3108 or CP036170_1_359 or CP036170_1_887 | -
rxn00493_c0: L-Phenylalanine:2-oxoglutarate aminotransferase | 2-Oxoglutarate + L-Phenylalanine ⇌ L-Glutamate + Phenylpyruvate | cytosol | 2.6.1.1, 2.6.1.57, 2.6.1.27 | CP036170_1_2273 or CP036170_1_3108 or CP036170_1_359 or CP036170_1_887 | -
rxn00527_c0: L-Tyrosine:2-oxoglutarate aminotransferase | 2-Oxoglutarate + L-Tyrosine ⇌ L-Glutamate + p-hydroxyphenylpyruvate | cytosol | 2.6.1.1, 2.6.1.57, 2.6.1.27 | CP036170_1_2273 or CP036170_1_3108 or CP036170_1_359 or CP036170_1_887 | -
rxn00647_c0: L-Cysteine:2-oxoglutarate aminotransferase | 2-Oxoglutarate + L-Cysteine ⇌ L-Glutamate + Mercaptopyruvate | cytosol | 2.6.1.1, 2.6.1.57, 2.6.1.27 | CP036170_1_2273 or CP036170_1_3108 or CP036170_1_359 or CP036170_1_887 | -
rxn01757_c0: L-Cysteate:2-oxoglutarate aminotransferase | 2-Oxoglutarate + L-Cysteate ⇌ L-Glutamate + 3-Sulfopyruvate | cytosol | 2.6.1.1, 2.6.1.57, 2.6.1.27 | CP036170_1_2273 or CP036170_1_3108 or CP036170_1_359 or CP036170_1_887 | -
rxn01906_c0: 3-Sulfino-L-alanine:2-oxoglutarate aminotransferase | 2-Oxoglutarate + 3-Sulfinoalanine ⇌ L-Glutamate + 3-Sulfinopyruvate | cytosol | 2.6.1.1, 2.6.1.57, 2.6.1.27 | CP036170_1_2273 or CP036170_1_3108 or CP036170_1_359 or CP036170_1_887 | -
rxn15507_c0: L-erythro-4-Hydroxyglutamate:2-oxoglutarate aminotransferase | 2-Oxoglutarate + (2S,4R)-2-amino-4-hydroxypentanedioate ⇌ L-Glutamate + (2R)-2-hydroxy-4-oxopentanedioate | cytosol | 2.6.1.1, 2.6.1.57, 2.6.1.27 | CP036170_1_2273 or CP036170_1_3108 or CP036170_1_359 or CP036170_1_887 | -